tRNA charging in an organism or community that the file does not name
Subsystem of ModelinRefCondition_pgp183_9_12_15_c (bgoli/cbmpy-dev), a genome-scale metabolic model of an organism or community that the file does not name. It holds 19 reactions.
The model file names no subsystems; reactions are grouped by the subsystem or pathway that their identifiers have in BiGG, VMH, KEGG or MetaCyc, so a group may be only a fragment of its pathway.

1. Seryl-tRNA synthetase, EC 6.1.1.11
   ATP + L-Serine + tRNA(Ser) -> Diphosphate + AMP + L-Seryl-tRNA(Ser)  (cytosol)

2. Threonyl-tRNA synthetase, EC 6.1.1.3
   ATP + L-Threonine + tRNA(Thr) -> Diphosphate + AMP + L-Threonyl-tRNA(Thr)  (cytosol)

3. Prolyl-tRNA synthetase, EC 6.1.1.15
   ATP + L-Proline + tRNA(Pro) -> Diphosphate + AMP + L-Prolyl-tRNA(Pro)  (cytosol)

4. Tryptophanyl-tRNA synthetase, EC 6.1.1.2
   ATP + L-Tryptophan + tRNA(Trp) -> Diphosphate + AMP + L-Tryptophanyl-tRNA(Trp)  (cytosol)

5. Aspartyl-tRNA synthetase, EC 6.1.1.12, 6.1.1.23
   ATP + L-Aspartate + tRNA(Asp) -> Diphosphate + AMP + L-Aspartyl-tRNA(Asp)  (cytosol)

6. Alanyl-tRNA synthetase, EC 6.1.1.7
   ATP + L-Alanine + tRNA(Ala) -> Diphosphate + AMP + L-Alanyl-tRNA(Ala)  (cytosol)

7. Asparaginyl-tRNA synthetase, EC 6.1.1.22
   ATP + L-Asparagine + tRNA(Asn) -> Diphosphate + AMP + L-Asparaginyl-tRNA(Asn)  (cytosol)

8. Arginyl-tRNA synthetase, EC 6.1.1.19
   ATP + L-Arginine + tRNA(Arg) -> Diphosphate + AMP + L-Arginyl-tRNA(Arg)  (cytosol)

9. Lysyl-tRNA synthetase, EC 6.1.1.6
   ATP + L-Lysine + tRNA(Lys) -> Diphosphate + AMP + L-Lysine-tRNA (Lys)  (cytosol)

10. Isoleucyl-tRNA synthetase, EC 6.1.1.5
   ATP + L-Isoleucine + tRNA(Ile) -> Diphosphate + AMP + L-Isoleucyl-tRNA(Ile)  (cytosol)

11. Leucyl-tRNA synthetase, EC 6.1.1.4
   ATP + L-Leucine + tRNA(Leu) -> Diphosphate + AMP + L-Leucyl-tRNA(Leu)  (cytosol)

12. Glycyl-tRNA synthetase, EC 6.1.1.14
   ATP + Glycine + tRNA(Gly) -> Diphosphate + AMP + Glycyl-tRNA(Gly)  (cytosol)

13. Histidyl-tRNA synthetase, EC 6.1.1.21
   ATP + L-Histidine + tRNA(His) -> Diphosphate + AMP + L-Histidyl-tRNA(His)  (cytosol)

14. Cysteinyl-tRNA synthetase, EC 6.1.1.15, 6.1.1.16
   ATP + L-Cysteine + tRNA(Cys) -> Diphosphate + AMP + L-Cysteinyl-tRNA(Cys)  (cytosol)

15. Methionyl-tRNA synthetase, EC 6.1.1.10
   ATP + L-Methionine + tRNA(Met) -> Diphosphate + AMP + L-Methionyl-tRNA (Met)  (cytosol)

16. Methionyl-tRNA formyltransferase, EC 2.1.2.9
   10-Formyltetrahydrofolate + L-Methionyl-tRNA (Met) -> H+ + 5,6,7,8-Tetrahydrofolate + N-Formylmethionyl-tRNA  (cytosol)

17. tyrosyl-tRNA synthetase, EC 6.1.1.1
   ATP + L-Tyrosine + tRNA(Tyr) -> Diphosphate + AMP + L-Tyrosyl-tRNA(Tyr)  (cytosol)

18. Valyl-tRNA synthetase, EC 6.1.1.9
   ATP + L-Valine + tRNA(Val) -> Diphosphate + AMP + L-Valyl-tRNA(Val)  (cytosol)

19. Phenylalanyl-tRNA synthetase, EC 6.1.1.20
   ATP + L-Phenylalanine + tRNA(Phe) <-> Diphosphate + AMP + L-Phenylalanyl-tRNA(Phe)  (cytosol)